EMBL GEMs Arthrobacter crystallopoietes DSM 20117: Methylglyoxal Metabolism
Organism: Arthrobacter crystallopoietes DSM 20117
4 reactions and 8 genes.
The model file names no subsystems; reactions are grouped by the subsystem or pathway that their identifiers have in BiGG, VMH, KEGG or MetaCyc, so a group may be only a fragment of its pathway.

1. Hydroxyacylglutathione hydrolase, EC 3.1.2.6
   H2O + (R)-S-Lactoylglutathione → Reduced glutathione + H+ + D-Lactate  (cytosol)
   Genes: WP_074699610.1 or WP_074699680.1 or WP_074700761.1 or WP_074701984.1

2. Lacaldehyde reductase (R-propane-1,2-diol forming), EC 1.1.1.77
   H+ + D-Lactaldehyde + Nicotinamide adenine dinucleotide - reduced ⇌ (R)-Propane-1,2-diol + Nicotinamide adenine dinucleotide  (cytosol)

3. Methylglyoxal synthase, EC 4.2.3.3
   Dihydroxyacetone phosphate → Methylglyoxal + Phosphate  (cytosol)
   Genes: WP_074700956.1 (can also be spontaneous)

4. Aldose reductase (methylglyoxal), EC 1.1.1.-
   H+ + Methylglyoxal + Nicotinamide adenine dinucleotide phosphate - reduced → Acetol + Nicotinamide adenine dinucleotide phosphate  (cytosol)
   Genes: WP_074700915.1 or WP_074701357.1 or WP_074703570.1